# Biosynthesis of cofactors - Ectobacillus sp. JY-23 (part 1 of 2)
KEGG pathway ecto01240
Organism: Ectobacillus sp. JY-23 (Prokaryotes > Bacteria > Bacilli > Ectobacillus)
The steps and any description are KEGG's general ones. This genome's genes are matched to them by orthology.
Class: Pathway map

[Pimeloyl-ACP biosynthesis, BioC-BioH pathway, malonyl-ACP => pimeloyl-ACP (module M00572, complete in this genome)]
1) Malonyl-[acyl-carrier protein] => Malonyl-[acp] methyl ester. S-Adenosyl-L-methionine + Malonyl-[acyl-carrier protein] <=> S-Adenosyl-L-homocysteine + Malonyl-[acp] methyl ester (R09543, EC 2.1.1.197). Catalysed by malonyl-CoA O-methyltransferase: bioC (MUG87_07205).
2) Malonyl-[acp] methyl ester => 3-Ketoglutaryl-[acp] methyl ester. Malonyl-[acp] methyl ester + Malonyl-[acyl-carrier protein] <=> 3-Ketoglutaryl-[acp] methyl ester + CO2 + Acyl-carrier protein (R10115, EC 2.3.1.179). Catalysed by 3-oxoacyl-[acyl-carrier-protein] synthase II: fabF (MUG87_17110).
3) 3-Ketoglutaryl-[acp] methyl ester => 3-Hydroxyglutaryl-[acp] methyl ester. 3-Ketoglutaryl-[acp] methyl ester + NADPH + H+ <=> 3-Hydroxyglutaryl-[acp] methyl ester + NADP+ (R10116, EC 1.1.1.100). Catalysed by 3-oxoacyl-[acyl-carrier protein] reductase: MUG87_01085, MUG87_05670, fabG (MUG87_06005), MUG87_09485.
4) 3-Hydroxyglutaryl-[acp] methyl ester => Enoylglutaryl-[acp] methyl ester. 3-Hydroxyglutaryl-[acp] methyl ester <=> Enoylglutaryl-[acp] methyl ester + H2O (R10117, EC 4.2.1.59). Catalysed by 3-hydroxyacyl-[acyl-carrier-protein] dehydratase: fabZ (MUG87_11310).
5) Enoylglutaryl-[acp] methyl ester => Glutaryl-[acp] methyl ester. Enoylglutaryl-[acp] methyl ester + NADPH + H+ <=> Glutaryl-[acp] methyl ester + NADP+ (R10118, EC 1.3.1.10). Catalysed by enoyl-[acyl-carrier protein] reductase I: fabI (MUG87_17270).
6) Glutaryl-[acp] methyl ester => 3-Ketopimeloyl-[acp] methyl ester. Glutaryl-[acp] methyl ester + Malonyl-[acyl-carrier protein] <=> 3-Ketopimeloyl-[acp] methyl ester + CO2 + Acyl-carrier protein (R10119, EC 2.3.1.179). Catalysed by 3-oxoacyl-[acyl-carrier-protein] synthase II: fabF.
7) 3-Ketopimeloyl-[acp] methyl ester => 3-Hydroxypimeloyl-[acp] methyl ester. 3-Ketopimeloyl-[acp] methyl ester + NADPH + H+ <=> 3-Hydroxypimeloyl-[acp] methyl ester + NADP+ (R10120, EC 1.1.1.100). Catalysed by 3-oxoacyl-[acyl-carrier protein] reductase: MUG87_01085, MUG87_05670, fabG, MUG87_09485.
8) 3-Hydroxypimeloyl-[acp] methyl ester => Enoylpimeloyl-[acp] methyl ester. 3-Hydroxypimeloyl-[acp] methyl ester <=> Enoylpimeloyl-[acp] methyl ester + H2O (R10121, EC 4.2.1.59). Catalysed by 3-hydroxyacyl-[acyl-carrier-protein] dehydratase: fabZ.
9) Enoylpimeloyl-[acp] methyl ester => Pimeloyl-[acyl-carrier protein] methyl ester. Enoylpimeloyl-[acp] methyl ester + NADPH + H+ <=> Pimeloyl-[acyl-carrier protein] methyl ester + NADP+ (R10122, EC 1.3.1.10). Catalysed by enoyl-[acyl-carrier protein] reductase I: fabI.
10) Pimeloyl-[acyl-carrier protein] methyl ester => Pimeloyl-[acyl-carrier protein]. Pimeloyl-[acyl-carrier protein] methyl ester + H2O <=> Pimeloyl-[acyl-carrier protein] + Methanol (R09725, EC 3.1.1.85). Catalysed by pimeloyl-[acyl-carrier protein] methyl ester esterase: MUG87_07210.

[Riboflavin biosynthesis, plants and bacteria, GTP => riboflavin/FMN/FAD (module M00125, complete in this genome)]
1) GTP => 2,5-Diamino-6-(5-phospho-D-ribosylamino)pyrimidin-4(3H)-one. GTP + 4 H2O <=> Formate + 2,5-Diamino-6-(5-phospho-D-ribosylamino)pyrimidin-4(3H)-one + 2 Orthophosphate (R00425, EC 3.5.4.25). Catalysed by 3,4-dihydroxy 2-butanone 4-phosphate synthase / GTP cyclohydrolase II: MUG87_07190.
2) 2,5-Diamino-6-(5-phospho-D-ribosylamino)pyrimidin-4(3H)-one => 5-Amino-6-(5'-phosphoribosylamino)uracil. 2,5-Diamino-6-(5-phospho-D-ribosylamino)pyrimidin-4(3H)-one + H2O <=> 5-Amino-6-(5'-phosphoribosylamino)uracil + Ammonia (R03459, EC 3.5.4.26). Catalysed by diaminohydroxyphosphoribosylaminopyrimidine deaminase / 5-amino-6-(5-phosphoribosylamino)uracil reductase: ribD (MUG87_07180).
3) 5-Amino-6-(5'-phosphoribosylamino)uracil => 5-Amino-6-(5'-phospho-D-ribitylamino)uracil. 5-Amino-6-(5'-phospho-D-ribitylamino)uracil + NADP+ <=> 5-Amino-6-(5'-phosphoribosylamino)uracil + NADPH + H+ (R03458, EC 1.1.1.193). Catalysed by diaminohydroxyphosphoribosylaminopyrimidine deaminase / 5-amino-6-(5-phosphoribosylamino)uracil reductase: ribD.
4) 5-Amino-6-(5'-phospho-D-ribitylamino)uracil => 5-Amino-6-(1-D-ribitylamino)uracil. 5-Amino-6-(5'-phospho-D-ribitylamino)uracil + H2O <=> 5-Amino-6-(1-D-ribitylamino)uracil + Orthophosphate (R07280, EC 3.1.3.104). Catalysed by 5-amino-6-(5-phospho-D-ribitylamino)uracil phosphatase: MUG87_17070.
5) New starting compound: D-Ribulose 5-phosphate => L-3,4-Dihydroxybutan-2-one 4-phosphate. D-Ribulose 5-phosphate <=> L-3,4-Dihydroxybutan-2-one 4-phosphate + Formate (R07281, EC 4.1.99.12). Catalysed by 3,4-dihydroxy 2-butanone 4-phosphate synthase / GTP cyclohydrolase II: MUG87_07190.
6) 5-Amino-6-(1-D-ribitylamino)uracil + L-3,4-Dihydroxybutan-2-one 4-phosphate => 6,7-Dimethyl-8-(D-ribityl)lumazine. 5-Amino-6-(1-D-ribitylamino)uracil + L-3,4-Dihydroxybutan-2-one 4-phosphate <=> 6,7-Dimethyl-8-(D-ribityl)lumazine + 2 H2O + Orthophosphate (R04457, EC 2.5.1.78). Catalysed by 6,7-dimethyl-8-ribityllumazine synthase: ribE (MUG87_07195).
7) 6,7-Dimethyl-8-(D-ribityl)lumazine => Riboflavin. 2 6,7-Dimethyl-8-(D-ribityl)lumazine <=> Riboflavin + 5-Amino-6-(1-D-ribitylamino)uracil (R00066, EC 2.5.1.9). Catalysed by riboflavin synthase: ribE (MUG87_07185).
8) Riboflavin => FMN. ATP + Riboflavin <=> ADP + FMN (R00549, EC 2.7.1.26). Catalysed by riboflavin kinase / FMN adenylyltransferase: ribF (MUG87_05785).
9) FMN => FAD. ATP + FMN <=> Diphosphate + FAD (R00161, EC 2.7.7.2). Catalysed by riboflavin kinase / FMN adenylyltransferase: ribF.

[Menaquinone biosynthesis, chorismate (+ polyprenyl-PP) => menaquinol (module M00116, complete in this genome)]
1) Chorismate <=> Isochorismate (R01717, EC 5.4.4.2). Catalysed by menaquinone-specific isochorismate synthase: MUG87_09985.
2) Isochorismate => 2-Succinyl-5-enolpyruvyl-6-hydroxy-3-cyclohexene-1-carboxylate. Isochorismate + 2-Oxoglutarate <=> 2-Succinyl-5-enolpyruvyl-6-hydroxy-3-cyclohexene-1-carboxylate + CO2 (R08165, EC 2.2.1.9). Catalysed by 2-succinyl-5-enolpyruvyl-6-hydroxy-3-cyclohexene-1-carboxylate synthase: menD (MUG87_09980).
3) 2-Succinyl-5-enolpyruvyl-6-hydroxy-3-cyclohexene-1-carboxylate => (1R,6R)-6-Hydroxy-2-succinylcyclohexa-2,4-diene-1-carboxylate. 2-Succinyl-5-enolpyruvyl-6-hydroxy-3-cyclohexene-1-carboxylate <=> (1R,6R)-6-Hydroxy-2-succinylcyclohexa-2,4-diene-1-carboxylate + Pyruvate (R08166, EC 4.2.99.20). Catalysed by 2-succinyl-6-hydroxy-2,4-cyclohexadiene-1-carboxylate synthase: menH (MUG87_09975).
4) (1R,6R)-6-Hydroxy-2-succinylcyclohexa-2,4-diene-1-carboxylate => 2-Succinylbenzoate. 2-Succinylbenzoate + H2O <=> (1R,6R)-6-Hydroxy-2-succinylcyclohexa-2,4-diene-1-carboxylate (R04031, EC 4.2.1.113). Catalysed by o-succinylbenzoate synthase: menC (MUG87_09960).
5) 2-Succinylbenzoate => 2-Succinylbenzoyl-CoA. ATP + 2-Succinylbenzoate + CoA <=> AMP + Diphosphate + 2-Succinylbenzoyl-CoA (R04030, EC 6.2.1.26). Catalysed by o-succinylbenzoate---CoA ligase: MUG87_09965.
6) 2-Succinylbenzoyl-CoA => 1,4-Dihydroxy-2-naphthoyl-CoA. 2-Succinylbenzoyl-CoA <=> 1,4-Dihydroxy-2-naphthoyl-CoA + H2O (R07263, EC 4.1.3.36). Catalysed by naphthoate synthase: menB (MUG87_09970).
7) 1,4-Dihydroxy-2-naphthoyl-CoA => 1,4-Dihydroxy-2-naphthoate. 1,4-Dihydroxy-2-naphthoyl-CoA + H2O <=> 1,4-Dihydroxy-2-naphthoate + CoA (R07262, EC 3.1.2.28). Catalysed by 1,4-dihydroxy-2-naphthoyl-CoA hydrolase: MUG87_10275.
8) 1,4-Dihydroxy-2-naphthoate + all-trans-Polyprenyl diphosphate => Demethylmenaquinol. all-trans-Polyprenyl diphosphate + 1,4-Dihydroxy-2-naphthoate <=> Demethylmenaquinol + Diphosphate + CO2 (R10757, EC 2.5.1.74). Catalysed by 1,4-dihydroxy-2-naphthoate polyprenyltransferase: MUG87_09990.
9) Demethylmenaquinol => Menaquinol. Demethylmenaquinol + S-Adenosyl-L-methionine <=> Menaquinol + S-Adenosyl-L-homocysteine (R09736, EC 2.1.1.163). Catalysed by demethylmenaquinone methyltransferase / 2-methoxy-6-polyprenyl-1,4-benzoquinol methylase: MUG87_04945.

[Heme biosynthesis, bacteria, glutamyl-tRNA => coproporphyrin III => heme (module M00926, complete in this genome)]
1) L-Glutamyl-tRNA(Glu) => (S)-4-Amino-5-oxopentanoate. L-Glutamyl-tRNA(Glu) + NADPH + H+ <=> (S)-4-Amino-5-oxopentanoate + tRNA(Glu) + NADP+ (R04109, EC 1.2.1.70). Catalysed by glutamyl-tRNA reductase: hemA (MUG87_08760).
2) (S)-4-Amino-5-oxopentanoate => 5-Aminolevulinate. 5-Aminolevulinate <=> (S)-4-Amino-5-oxopentanoate (R02272, EC 5.4.3.8). Catalysed by glutamate-1-semialdehyde 2,1-aminomutase: hemL (MUG87_08735), MUG87_15185.
3) 5-Aminolevulinate => Porphobilinogen. 2 5-Aminolevulinate <=> Porphobilinogen + 2 H2O (R00036, EC 4.2.1.24). Catalysed by porphobilinogen synthase: hemB (MUG87_08740).
4) Porphobilinogen => Hydroxymethylbilane. 4 Porphobilinogen + H2O <=> Hydroxymethylbilane + 4 Ammonia (R00084, EC 2.5.1.61). Catalysed by hydroxymethylbilane synthase: hemC (MUG87_08750).
5) Hydroxymethylbilane => Uroporphyrinogen III. Hydroxymethylbilane <=> Uroporphyrinogen III + H2O (R03165, EC 4.2.1.75). Catalysed by uroporphyrinogen-III synthase: MUG87_08745.
6) Uroporphyrinogen III => Coproporphyrinogen III. Uroporphyrinogen III <=> Coproporphyrinogen III + 4 CO2 (R03197, EC 4.1.1.37). Catalysed by uroporphyrinogen decarboxylase: hemE (MUG87_16740).
7) Coproporphyrinogen III => Coproporphyrin III. Coproporphyrinogen III + 3 Oxygen <=> Coproporphyrin III + 3 Hydrogen peroxide (R04178, EC 1.3.3.15). Catalysed by protoporphyrinogen/coproporphyrinogen III oxidase: hemY (MUG87_16750).
8) Coproporphyrin III => Fe-coproporphyrin III. Fe-coproporphyrin III + 2 H+ <=> Coproporphyrin III + Fe2+ (R11329, EC 4.99.1.9). Catalysed by protoporphyrin/coproporphyrin ferrochelatase: hemH (MUG87_16745).
9) Fe-coproporphyrin III => Heme. Fe-coproporphyrin III + 2 Hydrogen peroxide <=> Heme + 2 CO2 + 4 H2O (R11522, EC 1.3.98.5). Catalysed by hydrogen peroxide-dependent heme synthase: MUG87_12025.

[Siroheme biosynthesis, glutamyl-tRNA => siroheme (module M00846, complete in this genome)]
1) L-Glutamyl-tRNA(Glu) => (S)-4-Amino-5-oxopentanoate. Reaction R04109 (hemA), as in step 1 of module M00926.
2) (S)-4-Amino-5-oxopentanoate => 5-Aminolevulinate. Reaction R02272 (hemL, MUG87_15185), as in step 2 of module M00926.
3) 5-Aminolevulinate => Porphobilinogen. Reaction R00036 (hemB), as in step 3 of module M00926.
4) Porphobilinogen => Hydroxymethylbilane. Reaction R00084 (hemC), as in step 4 of module M00926.
5) Hydroxymethylbilane => Uroporphyrinogen III. Reaction R03165 (MUG87_08745), as in step 5 of module M00926.
6) Uroporphyrinogen III => Precorrin 2. 2 S-Adenosyl-L-methionine + Uroporphyrinogen III <=> 2 S-Adenosyl-L-homocysteine + Precorrin 2 (R03194, EC 2.1.1.107). Catalysed by uroporphyrin-III C-methyltransferase: cobA (MUG87_03650).
7) Precorrin 2 => Sirohydrochlorin. Precorrin 2 + NAD+ <=> Sirohydrochlorin + NADH + H+ (R03947, EC 1.3.1.76). Catalysed by precorrin-2 dehydrogenase: MUG87_03640.
8) Sirohydrochlorin => Siroheme. Siroheme + 2 H+ <=> Fe2+ + Sirohydrochlorin (R02864, EC 4.99.1.4). Catalysed by sirohydrochlorin ferrochelatase: MUG87_03645.

[Tetrahydrofolate biosynthesis, GTP => THF (module M00126, complete in this genome)]
1) GTP => Formamidopyrimidine nucleoside triphosphate. GTP + H2O <=> Formamidopyrimidine nucleoside triphosphate (R00428, EC 3.5.4.16). Catalysed by GTP cyclohydrolase IA: folE (MUG87_04955).
2) Formamidopyrimidine nucleoside triphosphate => 2,5-Diaminopyrimidine nucleoside triphosphate. Formamidopyrimidine nucleoside triphosphate + H2O <=> 2,5-Diaminopyrimidine nucleoside triphosphate + Formate (R05046, EC 3.5.4.16). Catalysed by GTP cyclohydrolase IA: folE.
3) 2,5-Diaminopyrimidine nucleoside triphosphate <=> 2,5-Diamino-6-(5'-triphosphoryl-3',4'-trihydroxy-2'-oxopentyl)-amino-4-oxopyrimidine (R05048, EC 3.5.4.16). Catalysed by GTP cyclohydrolase IA: folE.
4) 2,5-Diamino-6-(5'-triphosphoryl-3',4'-trihydroxy-2'-oxopentyl)-amino-4-oxopyrimidine => 7,8-Dihydroneopterin 3'-triphosphate. 7,8-Dihydroneopterin 3'-triphosphate + H2O <=> 2,5-Diamino-6-(5'-triphosphoryl-3',4'-trihydroxy-2'-oxopentyl)-amino-4-oxopyrimidine (R04639, EC 3.5.4.16). Catalysed by GTP cyclohydrolase IA: folE.
5) 7,8-Dihydroneopterin 3'-triphosphate => Dihydroneopterin phosphate. Reaction R04638. No gene is listed for this step.
6) Dihydroneopterin phosphate => 7,8-Dihydroneopterin. Reaction R04621. No gene is listed for this step.
* Alternative to steps 5-6: 7,8-Dihydroneopterin 3'-triphosphate => 7,8-Dihydroneopterin. 7,8-Dihydroneopterin 3'-triphosphate + 3 H2O <=> 7,8-Dihydroneopterin + 3 Orthophosphate (R04620, EC 3.1.3.1). Catalysed by alkaline phosphatase: MUG87_03140.
7) 7,8-Dihydroneopterin => 6-(Hydroxymethyl)-7,8-dihydropterin. 7,8-Dihydroneopterin <=> Glycolaldehyde + 6-(Hydroxymethyl)-7,8-dihydropterin (R03504, EC 4.1.2.25). Catalysed by 7,8-dihydroneopterin aldolase/epimerase/oxygenase: folB (MUG87_12970).
8) 6-(Hydroxymethyl)-7,8-dihydropterin => 6-Hydroxymethyl-7,8-dihydropterin diphosphate. ATP + 6-(Hydroxymethyl)-7,8-dihydropterin <=> AMP + 6-Hydroxymethyl-7,8-dihydropterin diphosphate (R03503, EC 2.7.6.3). Catalysed by 2-amino-4-hydroxy-6-hydroxymethyldihydropteridine diphosphokinase: folK (MUG87_12975).
9) From the product of step 7: 6-(Hydroxymethyl)-7,8-dihydropterin => Dihydropteroate. 6-(Hydroxymethyl)-7,8-dihydropterin + 4-Aminobenzoate <=> Dihydropteroate + H2O (R03066, EC 2.5.1.15). Catalysed by dihydropteroate synthase: folP (MUG87_12965).
10) From the product of step 8: 6-Hydroxymethyl-7,8-dihydropterin diphosphate => Dihydropteroate. 6-Hydroxymethyl-7,8-dihydropterin diphosphate + 4-Aminobenzoate <=> Diphosphate + Dihydropteroate (R03067, EC 2.5.1.15). Catalysed by dihydropteroate synthase: folP.
11) Dihydropteroate => Dihydrofolate. ATP + Dihydropteroate + L-Glutamate <=> ADP + Orthophosphate + Dihydrofolate (R02237, EC 6.3.2.12, 6.3.2.17). Catalysed by dihydrofolate synthase / folylpolyglutamate synthase: MUG87_08715.
12) Dihydrofolate <=> Tetrahydrofolate. Tetrahydrofolate + NAD+ <=> Dihydrofolate + NADH + H+ (R00936, EC 1.5.1.3). Catalysed by dihydrofolate reductase: MUG87_01545. Alternatively: Tetrahydrofolate + NADP+ <=> Dihydrofolate + NADPH + H+ (R00939, EC 1.5.1.3). Catalysed by dihydrofolate reductase: MUG87_01545.

[Pyrimidine ribonucleotide biosynthesis, UMP => UDP/UTP,CDP/CTP (module M00052, complete in this genome)]
1) UMP <=> UDP. ATP + UMP <=> ADP + UDP (R00158, EC 2.7.4.22). Catalysed by uridylate kinase: pyrH (MUG87_04205), pyrH (MUG87_05865).
2) UDP <=> UTP. ATP + UDP <=> ADP + UTP (R00156, EC 2.7.4.6). Catalysed by nucleoside-diphosphate kinase: ndk (MUG87_04935).
3) UTP => CTP. ATP + UTP + Ammonia <=> ADP + Orthophosphate + CTP (R00571, EC 6.3.4.2). Catalysed by CTP synthase: MUG87_11845. Alternatively: ATP + UTP + L-Glutamine + H2O <=> ADP + Orthophosphate + CTP + L-Glutamate (R00573, EC 6.3.4.2). Catalysed by CTP synthase: MUG87_11845.
4) CTP <=> CDP. ATP + CDP <=> ADP + CTP (R00570, EC 2.7.4.6). Catalysed by nucleoside-diphosphate kinase: ndk.

[NAD biosynthesis, aspartate => quinolinate => NAD (module M00115, complete in this genome)]
1) L-Aspartate => Iminoaspartate. L-Aspartate + Oxygen <=> Iminoaspartate + Hydrogen peroxide (R00481, EC 1.4.3.16). Catalysed by L-aspartate oxidase: nadB (MUG87_08615).
2) Iminoaspartate => Quinolinate. Quinolinate + 2 H2O + Orthophosphate <=> Iminoaspartate + Glycerone phosphate (R04292, EC 2.5.1.72). Catalysed by quinolinate synthase: nadA (MUG87_08605).
3) Quinolinate => Nicotinate D-ribonucleotide. Nicotinate D-ribonucleotide + Diphosphate + CO2 <=> Quinolinate + 5-Phospho-alpha-D-ribose 1-diphosphate (R03348, EC 2.4.2.19). Catalysed by nicotinate-nucleotide pyrophosphorylase (carboxylating): nadC (MUG87_08610).
4) Nicotinate D-ribonucleotide => Deamino-NAD+. ATP + Nicotinate D-ribonucleotide <=> Diphosphate + Deamino-NAD+ (R03005, EC 2.7.7.18). Catalysed by nicotinate-nucleotide adenylyltransferase: MUG87_08210, nadD (MUG87_19370).
5) Deamino-NAD+ => NAD+. ATP + Deamino-NAD+ + Ammonia <=> AMP + Diphosphate + NAD+ (R00189, EC 6.3.1.5). Catalysed by NAD+ synthase: nadE (MUG87_13965).

[Pantothenate biosynthesis, valine/L-aspartate => pantothenate (module M00119, complete in this genome)]
1) L-Valine <=> 3-Methyl-2-oxobutanoic acid. L-Valine + 2-Oxoglutarate <=> 3-Methyl-2-oxobutanoic acid + L-Glutamate (R01214, EC 2.6.1.42). Catalysed by branched-chain amino acid aminotransferase: ilvE (MUG87_03820).
2) 3-Methyl-2-oxobutanoic acid => 2-Dehydropantoate. 5,10-Methylenetetrahydrofolate + 3-Methyl-2-oxobutanoic acid + H2O <=> Tetrahydrofolate + 2-Dehydropantoate (R01226, EC 2.1.2.11). Catalysed by 3-methyl-2-oxobutanoate hydroxymethyltransferase: panB (MUG87_04805).
3) 2-Dehydropantoate => (R)-Pantoate. (R)-Pantoate + NADP+ <=> 2-Dehydropantoate + NADPH + H+ (R02472, EC 1.1.1.169). Catalysed by 2-dehydropantoate 2-reductase: MUG87_06375.
4) New starting compound: L-Aspartate => beta-Alanine. L-Aspartate <=> beta-Alanine + CO2 (R00489, EC 4.1.1.11). Catalysed by aspartate 1-decarboxylase: panD (MUG87_04795).
5) (R)-Pantoate + beta-Alanine => Pantothenate. ATP + (R)-Pantoate + beta-Alanine <=> AMP + Diphosphate + Pantothenate (R02473, EC 6.3.2.1). Catalysed by pantoate--beta-alanine ligase: panC (MUG87_04800).

[Coenzyme A biosynthesis, pantothenate => CoA (module M00120, complete in this genome)]
1) Pantothenate => D-4'-Phosphopantothenate. ATP + Pantothenate <=> ADP + D-4'-Phosphopantothenate (R03018, EC 2.7.1.33). Catalysed by type I pantothenate kinase: coaA (MUG87_05425); type III pantothenate kinase: MUG87_12935.
2) D-4'-Phosphopantothenate => (R)-4'-Phosphopantothenoyl-L-cysteine. CTP + D-4'-Phosphopantothenate + L-Cysteine <=> CMP + Diphosphate + (R)-4'-Phosphopantothenoyl-L-cysteine (R04231, EC 6.3.2.5). Catalysed by phosphopantothenoylcysteine decarboxylase / phosphopantothenate---cysteine ligase: coaBC (MUG87_06110).
3) (R)-4'-Phosphopantothenoyl-L-cysteine => Pantetheine 4'-phosphate. (R)-4'-Phosphopantothenoyl-L-cysteine <=> Pantetheine 4'-phosphate + CO2 (R03269, EC 4.1.1.36). Catalysed by phosphopantothenoylcysteine decarboxylase / phosphopantothenate---cysteine ligase: coaBC.
4) Pantetheine 4'-phosphate => Dephospho-CoA. ATP + Pantetheine 4'-phosphate <=> Diphosphate + Dephospho-CoA (R03035, EC 2.7.7.3). Catalysed by pantetheine-phosphate adenylyltransferase: coaD (MUG87_06425).
5) Dephospho-CoA => CoA. ATP + Dephospho-CoA <=> ADP + CoA (R00130, EC 2.7.1.24). Catalysed by dephospho-CoA kinase: coaE (MUG87_09330).

[Biotin biosynthesis, pimeloyl-ACP/CoA => biotin (module M00123, complete in this genome)]
1) Pimeloyl-[acyl-carrier protein] => 8-Amino-7-oxononanoate. Pimeloyl-[acyl-carrier protein] + L-Alanine <=> 8-Amino-7-oxononanoate + Acyl-carrier protein + CO2 (R10124, EC 2.3.1.47). Catalysed by 8-amino-7-oxononanoate synthase: bioF (MUG87_07215).
2) New starting compound: Pimeloyl-CoA => 8-Amino-7-oxononanoate. Pimeloyl-CoA + L-Alanine <=> 8-Amino-7-oxononanoate + CoA + CO2 (R03210, EC 2.3.1.47). Catalysed by 8-amino-7-oxononanoate synthase: bioF.
3) 8-Amino-7-oxononanoate => 7,8-Diaminononanoate. S-Adenosyl-L-methionine + 8-Amino-7-oxononanoate <=> S-Adenosyl-4-methylthio-2-oxobutanoate + 7,8-Diaminononanoate (R03231, EC 2.6.1.62). Catalysed by adenosylmethionine---8-amino-7-oxononanoate aminotransferase: bioA (MUG87_07225).
4) 7,8-Diaminononanoate => Dethiobiotin. ATP + 7,8-Diaminononanoate + CO2 <=> ADP + Orthophosphate + Dethiobiotin (R03182, EC 6.3.3.3). Catalysed by dethiobiotin synthetase: bioD (MUG87_07220).
5) Dethiobiotin => Biotin. Dethiobiotin + Sulfur donor + 2 S-Adenosyl-L-methionine + 2 e- + 2 H+ <=> Biotin + 2 L-Methionine + 2 5'-Deoxyadenosine (R01078, EC 2.8.1.6). Catalysed by biotin synthase: bioB (MUG87_07200).
